Glycerophospholipid metabolism in Mycobacterium paraintracellulare
Subsystem of 1138383.25 (emmamglass/ProbioticsAndWomensHealth), a genome-scale metabolic model of Mycobacterium paraintracellulare. It holds 23 reactions and 23 genes.
The model file names no subsystems; reactions are grouped by the subsystem or pathway that their identifiers have in BiGG, VMH, KEGG or MetaCyc, so a group may be only a fragment of its pathway.
Identifiers like tpar:AV541_04870 are KEGG genes, often of other species, which seem to stand in for this genome's matching genes.

1. Phsophatidyl-L-serine carboxy-lyase (rxn06090_c), EC 4.1.1.65
   ps_BS + H+ <=> Phosphatidylethanolamine + CO2  (cytosol)
   Genes: tpar:AV541_04870 or mav:MAV_4713 or mid:MIP_05404

2. Phosphatidylethanolamine phosphatidohydrolase (rxn06086_c), EC 3.1.4.4
   H2O + Phosphatidylethanolamine <=> 1,2-diacyl-sn-glycerol 3-phosphate + H+ + Aminoethanol  (cytosol)
   Genes: tbd:Tbd_1474 or meso:BSQ44_02715 or pbh:AAW51_2872

3. Phosphatidylcholine phosphatidohydrolase (rxn05963_c), EC 3.1.4.4
   Lecithin + H2O <=> H+ + Choline + 1,2-diacyl-sn-glycerol 3-phosphate  (cytosol)
   Genes: tbd:Tbd_1474 or meso:BSQ44_02715 or pbh:AAW51_2872

4. CTP:phosphatidate cytidyltransferase (rxn06043_c), EC 2.7.7.41
   CTP + 1,2-diacyl-sn-glycerol 3-phosphate <=> PPi + CDP-diacylglycerol  (cytosol)
   Genes: mid:MIP_05383

5. CDPdiacylglycerol:sn-glycerol-3-phosphate 3-phosphatidyltransferase (rxn06045_c), EC 2.7.8.5
   CDP-diacylglycerol + Glycerol-3-phosphate <=> Phosphatidylglycerophosphate + CMP + H+  (cytosol)
   Genes: mmm:W7S_16655 or mmm:W7S_17335

6. Cdp-Diacylglycerol:Phosphatidylglycerol 3-Phosphatidyltransferase (rxn06081_c), EC 2.7.8.-
   Phosphatidylglycerol + CDP-diacylglycerol <=> Cardiolipin + CMP + H+  (cytosol)
   Genes: myo:OEM_25740

7. cardiolipin synthase (rxn07267_c), EC 2.7.8.-
   2 Phosphatidylglycerol <=> Glycerol + Cardiolipin  (cytosol)
   Genes: xph:XppCFBP6546_13635

8. Phosphatidylethanolamine 2-acylhydrolase (rxn06088_c), EC 3.1.1.4
   H2O + Phosphatidylethanolamine <=> L-2-Lysophosphatidylethanolamine + Carboxylic acid + H+  (cytosol)
   Genes: lal:AT746_06250

9. L-2-Lysophosphatidylethanolamine aldehydohydrolase (rxn02450_c), EC 3.1.1.5
   L-1-Lysophosphatidylethanolamine + H2O <=> Carboxylic acid + H+ + Glycerophosphoethanolamine  (cytosol)
   Genes: aym:YM304_37040

10. 1-Acyl-sn-glycero-3-phosphoethanolamine aldehydohydrolase (rxn06375_c), EC 3.1.1.5
   H2O + L-2-Lysophosphatidylethanolamine <=> Carboxylic acid + H+ + Glycerophosphoethanolamine  (cytosol)
   Genes: aym:YM304_37040

11. 2-Lysophosphatidylcholine Acylhydrolase (rxn15666_c), EC 3.1.1.5
   H2O + 2-Lysolecithin <=> Carboxylic acid + H+ + Glycerophosphocholine  (cytosol)
   Genes: aym:YM304_37040

12. Sn-Glycero-3-Phosphocholine Glycerophosphohydrolase (rxn33398_c), EC 3.1.4.2, 3.1.4.46
   Glycerophosphocholine + H2O => H+ + Glycerol-3-phosphate + Choline  (cytosol)
   Genes: mia:OCU_04880 or mit:OCO_01920 or dva:DAD186_20950

13. RXN-6841 (rxn28327_c), EC 1.1.5.3, 1.1.99.5
   FAD + Glycerol-3-phosphate <=> Glycerone-phosphate + FADH2  (cytosol)
   Genes: mmm:W7S_20675 or mchi:AN480_11250

14. 1.1.1.8-RXN (rxn37873_c), EC 1.1.1.94
   NAD + Glycerol-3-phosphate <=> NADH + H+ + Glycerone-phosphate  (cytosol)
   Genes: mit:OCO_44610 or mit:OCO_36510

15. Glycerol-3-Phosphate Dehydrogenase (Nad(P)+)-(Nadp) (rxn31786_c), EC 1.1.1.94
   NADP + Glycerol-3-phosphate <=> NADPH + H+ + Glycerone-phosphate  (cytosol)
   Genes: mit:OCO_44610 or mit:OCO_36510

16. 2-Acyl-sn-glycero-3-phosphocholine acylhydrolase (rxn15365_c), EC 3.1.1.5
   3-Lysolecithin + H2O <=> H+ + Glycerophosphocholine + Fatty acid  (cytosol)
   Genes: aym:YM304_37040

17. Phosphatidylcholine 2-acylhydrolase (rxn15169_c), EC 3.1.1.4
   H2O + Lecithin <=> 2-Lysolecithin + H+ + Fatty acid  (cytosol)
   Genes: lal:AT746_06250

18. Glycerophosphodiester phosphodiesterase (Glycerophosphoethanolamine) (rxn29959_c), EC 3.1.4.2, 3.1.4.46
   Glycerophosphoethanolamine + H2O => H+ + Glycerol-3-phosphate + Aminoethanol  (cytosol)
   Genes: mia:OCU_04880 or mit:OCO_01920 or dva:DAD186_20950

19. S-Adenosyl-L-methionine:phosphatidylethanolamine N-methyltransferase (rxn06091_c), EC 2.1.1.17
   S-Adenosyl-L-methionine + Phosphatidylethanolamine <=> Phosphatidyl-N-methylethanolamine + S-Adenosyl-homocysteine + H+  (cytosol)
   Genes: chri:DK842_09400

20. S-adenosylmethionine:diacylglycerylhomoserine N-methyltransferase (diacylglyceryl-N,N,N-trimethylhomoserine-forming) (rxn15943_c)
   DGHS + 3 S-Adenosyl-L-methionine <=> DGTS + 3 S-Adenosyl-homocysteine + 3 H+  (cytosol)
   Genes: obg:Verru16b_00315

21. S-Adenosyl-L-Methionine:Phosphatidyl-N-Dimethylethanolamine N-Methyltransferase (rxn32753_c), EC 2.1.1.71
   Phosphatidyl-N-dimethylethanolamine + S-Adenosyl-L-methionine <=> S-Adenosyl-homocysteine + H+ + Lecithin  (cytosol)
   Genes: chri:DK842_09400

22. Phosphatidyl-N-Methylethanolamine N-Methyltransferase (rxn33063_c), EC 2.1.1.71
   S-Adenosyl-L-methionine + Phosphatidyl-N-methylethanolamine <=> S-Adenosyl-homocysteine + H+ + Phosphatidyl-N-dimethylethanolamine  (cytosol)
   Genes: chri:DK842_09400

23. Geranylgeranyl Diphosphate:Sn-3-O-(Geranylgeranyl)Glycerol 1-Phosphate Geranylgeranyltransferase (rxn03114_c), EC 2.5.1.42
   sn-3-O-(Geranylgeranyl)glycerol 1-phosphate + Geranylgeranyl diphosphate => 2,3-Bis-O-(geranylgeranyl)glycerol 1-phosphate + PPi + H+  (cytosol)
   Genes: pbf:CFX0092_A2572